Cardiolipin Biosynthesis CL(18:2(9Z,12Z)/16:0/18:2(9Z,11Z)/20:4(5Z,8Z,11Z,14Z)) (SMP0656712)

Organism: Rattus norvegicus
Category: Metabolite Pathway / Metabolic
Propagated by homology from SMP0216900

Description
Cardiolipin (CL) is an important component of the inner mitochondrial membrane where it constitutes about 20% of the total lipid composition. It is essential for the optimal function of numerous enzymes that are involved in mitochondrial energy metabolism (Wikipedia). Cardiolipin biosynthesis occurs mainly in the mitochondria, but there also exists an alternative synthesis route for CDP-diacylglycerol that takes place in the endoplasmic reticulum. This second route may supplement this pathway. All membrane-localized enzymes are coloured dark green in the image. First, dihydroxyacetone phosphate (or glycerone phosphate) from glycolysis is used by the cytosolic enzyme glycerol-3-phosphate dehydrogenase [NAD(+)] to synthesize sn-glycerol 3-phosphate. Second, the mitochondrial outer membrane enzyme glycerol-3-phosphate acyltransferase esterifies an acyl-group to the sn-1 position of sn-glycerol 3-phosphate to form 1-acyl-sn-glycerol 3-phosphate (lysophosphatidic acid or LPA). Third, the enzyme 1-acyl-sn-glycerol-3-phosphate acyltransferase converts LPA into phosphatidic acid (PA or 1,2-diacyl-sn-glycerol 3-phosphate) by esterifying an acyl-group to the sn-2 position of the glycerol backbone. PA is then transferred to the inner mitochondrial membrane to continue cardiolipin synthesis. Fourth, magnesium-dependent phosphatidate cytidylyltransferase catalyzes the conversion of PA into CDP-diacylglycerol. Fifth, CDP-diacylglycerol--glycerol-3-phosphate 3-phosphatidyltransferase synthesizes phosphatidylglycerophosphate (PGP). Sixth, phosphatidylglycerophosphatase and protein-tyrosine phosphatase dephosphorylates PGP to form phosphatidylglycerol (PG). Last, cardiolipin synthase catalyzes the synthesis of cardiolipin by transferring a phosphatidyl group from a second CDP-diacylglycerol to PG. It requires a divalent metal cation cofactor.

References
PMID 15057822, PMID 22673903, PMID 15489334, PMID 15632090